Path2Models BMID000000141100: Vitamin B6 metabolism
Organism: Dickeya dadantii (strain Ech703)
18 reactions and 19 genes.
The model assigns no subsystems; reactions are grouped by the KEGG pathway of their KEGG reaction, so a group may be only a fragment of its pathway. Arrows are two-way because the pipeline did not curate directions.

1. Pyridoxamine-5'-phosphate:oxygen oxidoreductase (deaminating) (MNXR4532_i), EC 1.4.3.5
   H2O + pyridoxamine 5'-phosphate(1-) + dioxygen <=> NH4(+) + pyridoxal 5'-phosphate + hydrogen peroxide  (intracellular)
   Genes: Dd703_1693 or MetaCyc_GHJU_1733_MONOMER
   KEGG R00277

2. Pyridoxamine:oxygen oxidoreductase (deaminating) (MNXR14875_i), EC 1.4.3.5
   H2O + dioxygen + pyridoxaminium(1+) <=> NH4(+) + hydrogen peroxide + pyridoxal  (intracellular)
   Genes: Dd703_1693
   KEGG R01710

3. ATP:pyridoxal 5'-phosphotransferase (MNXR4538_i), EC 2.7.1.35
   H(+) + pyridoxal 5'-phosphate + ADP <=> ATP + pyridoxal  (intracellular)
   Genes: Dd703_1695 or MetaCyc_GHJU_1735_MONOMER
   KEGG R00174

4. Pyridoxine:oxygen oxidoreductase (deaminating) (MNXR4540_i), EC 1.1.3.12, 1.4.3.5
   dioxygen + pyridoxine <=> hydrogen peroxide + pyridoxal  (intracellular)
   Genes: Dd703_1693
   KEGG R01711

5. Pyridoxine:NADP+ 4-oxidoreductase (MNXR6914_i), EC 1.1.1.65
   H(+) + pyridoxal + NADPH <=> pyridoxine + NADP(+)  (intracellular)
   Genes: Dd703_1693
   KEGG R01708

6. ATP:pyridoxine 5'-phosphotransferase (MNXR4539_i), EC 2.7.1.-, 2.7.1.35
   H(+) + pyridoxine 5'-phosphate(2-) + ADP <=> ATP + pyridoxine  (intracellular)
   Genes: Dd703_1695
   KEGG R01909

7. pyridoxine-5'-phosphate phosphohydrolase (MNXR4141_i), EC 3.1.3.74
   H2O + pyridoxine 5'-phosphate(2-) <=> pyridoxine + phosphate  (intracellular)
   Genes: Dd703_1695
   KEGG R01911

8. pyridoxal-5'-phosphate phosphohydrolase (MNXR4543_i), EC 3.1.3.74
   pyridoxal + phosphate <=> pyridoxal 5'-phosphate + H2O  (intracellular)
   Genes: Dd703_1695
   KEGG R00173

9. Pyridoxine 5-phosphate:oxygen oxidoreductase (MNXR4138_i), EC 1.4.3.5
   dioxygen + pyridoxine 5'-phosphate(2-) <=> pyridoxal 5'-phosphate + hydrogen peroxide  (intracellular)
   Genes: Dd703_1693 or MetaCyc_GHJU_1733_MONOMER
   KEGG R00278

10. ATP:pyridoxal 5'-phosphotransferase (MNXR4534_i), EC 2.7.1.35
   H(+) + pyridoxamine 5'-phosphate(1-) + ADP <=> ATP + pyridoxaminium(1+)  (intracellular)
   Genes: Dd703_1695 or MetaCyc_GHJU_1735_MONOMER
   KEGG R02493

11. pyridoxamine-5'-phosphate phosphohydrolase (MNXR3064_i), EC 3.1.3.74
   H2O + pyridoxamine 5'-phosphate(1-) <=> pyridoxaminium(1+) + phosphate  (intracellular)
   Genes: Dd703_1695
   KEGG R02494

12. pyridoxine 5'-phosphate synthase (MNXR8716_i), EC 2.6.99.2
   H(+) + 2 H2O + pyridoxine 5'-phosphate(2-) + phosphate <=> 3-ammonio-2-oxopropyl phosphate(1-) + 1-deoxy-D-xylulose 5-phosphate(2-)  (intracellular)
   Genes: Dd703_2782 or MetaCyc_GHJU_2829_MONOMER
   KEGG R05838

13. R07406 (MNXR60406_i), EC 1.1.1.262
   2 H(+) + (2S)-2-amino-3-oxo-4-(phosphonatooxy)butanoate <=> 3-ammonio-2-oxopropyl phosphate(1-) + CO(2)  (intracellular)
   KEGG R07406

14. O-Phospho-4-hydroxy-L-threonine phospho-lyase (adding water) (MNXR239_i), EC 4.2.3.1
   H2O + 4-(phosphonooxy)-L-threonine <=> 4-hydroxy-L-threonine + phosphate  (intracellular)
   Genes: Dd703_0574
   KEGG R05086

15. NAD-dependent threonine 4-phosphate dehydrogenase (MNXR56517_i), EC 1.1.1.262
   2 H(+) + NADH(2-) + (2S)-2-amino-3-oxo-4-(phosphonatooxy)butanoate <=> 4-(phosphonooxy)-L-threonine + NAD(+)  (intracellular)
   Genes: Dd703_0603 or Dd703_0692 or Dd703_2154 or MetaCyc_GHJU_616_MONOMER or MetaCyc_GHJU_705_MONOMER or MetaCyc_GHJU_2195_MONOMER
   KEGG R05681

16. 4-phospho-D-erythronate:NAD+ 2-oxidoreductase (MNXR4160_i), EC 1.1.1.290
   H(+) + NADH(2-) + (R)-3-hydroxy-2-oxo-4-(phosphonatoooxy)butanoate <=> 4-O-phosphonato-D-erythronate(3-) + NAD(+)  (intracellular)
   Genes: Dd703_2578 or MetaCyc_GHJU_2623_MONOMER
   KEGG R04210

17. D-erythrose 4-phosphate:NAD+ oxidoreductase (MNXR1822_i), EC 1.2.1.72
   H2O + D-erythrose 4-phosphate(2-) + NAD(+) <=> 2 H(+) + NADH(2-) + 4-O-phosphonato-D-erythronate(3-)  (intracellular)
   Genes: Dd703_0553 or MetaCyc_GHJU_566_MONOMER
   KEGG R01825

18. O-Phospho-4-hydroxy-L-threonine:2-oxoglutarate aminotransferase (MNXR32039_i), EC 2.6.1.52
   2-oxoglutarate + 4-(phosphonooxy)-L-threonine <=> (R)-3-hydroxy-2-oxo-4-(phosphonatoooxy)butanoate + L-glutamate  (intracellular)
   Genes: Dd703_2240 or MetaCyc_GHJU_2282_MONOMER
   KEGG R05085

Genes: Dd703_1693, MetaCyc_GHJU_1733_MONOMER, Dd703_1695, MetaCyc_GHJU_1735_MONOMER, Dd703_0574, Dd703_0603, Dd703_0692, Dd703_2154, MetaCyc_GHJU_616_MONOMER, MetaCyc_GHJU_705_MONOMER, MetaCyc_GHJU_2195_MONOMER, Dd703_2240, MetaCyc_GHJU_2282_MONOMER, Dd703_2578, MetaCyc_GHJU_2623_MONOMER, Dd703_0553, MetaCyc_GHJU_566_MONOMER, Dd703_2782, MetaCyc_GHJU_2829_MONOMER